One subsystem of AGORA2 Escherichia coli O25b H4 ST131 str EC958, a genome-scale metabolic model of Escherichia coli O25b H4 ST131 str EC958, version 2.01: 28 reactions and 30 genes.

- 2 isobutyryl-CoA(4-) + O2 => 2 2-Methylprop-2-enoyl-CoA + 2 Water in the cytosol. acyl-CoA dehydrogenase (Isobutiryl-CoA) (EC 1.3.8.1), encoded by EC958_RS01220.
- (R)-2,3-Dihydroxy-3-methylbutanoate => 3-methyl-2-oxobutanoate + Water in the cytosol. dihydroxy-acid dehydratase (2,3-dihydroxy-3-methylbutanoate) (EC 4.2.1.9), encoded by 941322.6.20.peg or 941322.6.4299.peg.
- 3-Carboxy-3-hydroxy-4-methylpentanoate + Coenzyme A + proton <=> 3-methyl-2-oxobutanoate + Acetyl-CoA + Water in the cytosol. 3-methyl-2-oxobutanoate synthase (EC 2.3.3.13, 4.1.3.12), encoded by 941322.6.215.peg.
- 2-Oxoglutarate + L-valine <=> 3-methyl-2-oxobutanoate + L-glutamate in the cytosol. Valine Transaminase (EC 2.6.1.42, 2.6.1.6), encoded by 941322.6.4298_18.peg.
- Pyruvate + L-valine <=> 3-methyl-2-oxobutanoate + L-alanine in the cytosol. Valine-pyruvate aminotransferase, reversible (EC 2.6.1.66), encoded by 941322.6.4040.peg.
- 2-Oxoglutarate + L-isoleucine <=> 3-methyl-2-oxopentanoate + L-glutamate in the cytosol. Isoleucine Transaminase (EC 2.6.1.42), encoded by 941322.6.4298_18.peg.
- 3-methyl-2-oxopentanoate + Coenzyme A + Nicotinamide adenine dinucleotide => 2-methylbutanoyl-CoA(4-) + Carbon dioxide + Nicotinamide adenine dinucleotide - reduced in the cytosol. 2-oxoisovalerate dehydrogenase (acylating; 3-methyl-2-oxopentanoate) (EC 1.2.1.25), no gene assigned.
- 2 2-methylbutanoyl-CoA(4-) + O2 => 2 2-methylcrotonoyl-CoA(4-) + 2 Water in the cytosol. (S)-2-methylbutanoyl-CoA:oxygen 2,3-oxidoreductase (EC 1.3.8.1), encoded by EC958_RS01220.
- 2-Oxoglutarate + L-leucine <=> 4-methyl-2-oxopentanoate + L-glutamate in the cytosol. Leucine Transaminase (EC 2.6.1.42, 2.6.1.6, 2.6.1.67), encoded by 941322.6.4298_18.peg.
- 4-methyl-2-oxopentanoate + Coenzyme A + Nicotinamide adenine dinucleotide <=> Carbon dioxide + Isovaleryl-CoA + Nicotinamide adenine dinucleotide - reduced in the cytosol. 2-oxoisovalerate dehydrogenase (acylating; 4-methyl-2-oxopentaoate) (EC 1.2.1.25), no gene assigned.
- 3-hydroxy-2-methylpropanoate + Nicotinamide adenine dinucleotide => 2-methyl-3-oxopropanoate + proton + Nicotinamide adenine dinucleotide - reduced in the cytosol. 3 hydroxyisobutyrate dehydrogenase (EC 1.1.1.31), encoded by EC958_RS22140 or EC958_RS13525.
- D-erythro-3-Methylmalate + Nicotinamide adenine dinucleotide => 2-Oxobutanoate + Carbon dioxide + Nicotinamide adenine dinucleotide - reduced in the cytosol. (2R,3S)-3-methylmalate:NAD+ oxidoreductase, encoded by 941322.6.214.peg.
- 2-Oxobutanoate + Hydroxy ethyl Thiamin diphosphate <=> (S)-2-Aceto-2-hydroxybutanoate + Thiamine diphosphate in the cytosol. (S)-2-Aceto-2-hydroxybutanoate pyruvate-lyase (carboxylating) (EC 2.2.1.6), encoded by 941322.6.219_6.peg or 941322.6.220_7.peg or 941322.6.4211_7.peg or 941322.6.4212_6.peg or 941322.6.4296_6.peg or 941322.6.4297_7.peg.
- (S)-2-Aceto-2-hydroxybutanoate <=> (R)-3-Hydroxy-3-methyl-2-oxopentanoate in the cytosol. (S)-2-Aceto-2-hydroxybutanoate isomerase (EC 1.1.1.86, 5.4.99.3), encoded by EC958_RS21680.
- (R)-2,3-Dihydroxy-3-methylpentanoate + Nicotinamide adenine dinucleotide phosphate <=> (R)-3-Hydroxy-3-methyl-2-oxopentanoate + proton + Nicotinamide adenine dinucleotide phosphate - reduced in the cytosol. (R)-2,3-Dihydroxy-3-methylpentanoate:NADP+ oxidoreductase (EC 1.1.1.86), encoded by EC958_RS21680.
- (S)-2-Aceto-2-hydroxybutanoate + proton + Nicotinamide adenine dinucleotide phosphate - reduced <=> (R)-2,3-Dihydroxy-3-methylpentanoate + Nicotinamide adenine dinucleotide phosphate in the cytosol. ketol-acid reductoisomerase (2-Acetolactate) (EC 1.1.1.86), encoded by 941322.6.4302.peg.
- (R)-2,3-Dihydroxy-3-methylpentanoate => 3-methyl-2-oxopentanoate + Water in the cytosol. Dihydroxy-acid dehydratase (2,3-dihydroxy-3-methylpentanoate) (EC 4.2.1.9), encoded by 941322.6.20.peg or 941322.6.4299.peg.
- proton + Pyruvate + Thiamine diphosphate => Carbon dioxide + Hydroxy ethyl Thiamin diphosphate in the cytosol. pyruvatethiamin diphosphate acetaldehydetransferase (EC 2.2.1.6), encoded by ((EC958_RS21655 or EC958_RS21180 or EC958_RS24635 or EC958_RS00440) and (EC958_RS00435 or EC958_RS21185 or EC958_RS21650)) or EC958_RS00655.
- (S)-2-Acetolactate + Thiamine diphosphate <=> Hydroxy ethyl Thiamin diphosphate + Pyruvate in the cytosol. 2-Acetolactate pyruvate-lyase (carboxylating) (EC 2.2.1.6), encoded by 941322.6.219_6.peg or 941322.6.220_7.peg or 941322.6.4211_7.peg or 941322.6.4212_6.peg or 941322.6.4296_6.peg or 941322.6.4297_7.peg.
- S-Acetyldihydrolipoamide + Thiamine diphosphate => Hydroxy ethyl Thiamin diphosphate + lipoamide in the cytosol. Lipoamide synthase (EC 1.2.4.1), encoded by EC958_RS00655.
- 3-Carboxy-2-hydroxy-4-methylpentanoate + Nicotinamide adenine dinucleotide <=> 3-Carboxy-4-methyl-2-oxopentanoate + proton + Nicotinamide adenine dinucleotide - reduced in the cytosol. 3-isopropylmalate dehydrogenase (EC 1.1.1.85), encoded by 941322.6.214.peg.
- 3-Carboxy-4-methyl-2-oxopentanoate + proton => 4-methyl-2-oxopentanoate + Carbon dioxide in the cytosol. 2-Oxo-4-methyl-3-carboxypentanoate decarboxylation (EC 1.1.1.85), no gene assigned.
- 3-Carboxy-2-hydroxy-4-methylpentanoate <=> 2-Isopropylmaleate + Water in the cytosol. 3-isopropylmalate dehydratase (EC 4.2.1.33), encoded by 941322.6.212_16.peg or 941322.6.213_15.peg.
- 2-Isopropylmaleate + Water <=> 3-Carboxy-3-hydroxy-4-methylpentanoate in the cytosol. 2-isopropylmalate hydratase (EC 4.2.1.33), encoded by 941322.6.212_16.peg or 941322.6.213_15.peg.
- (R)-2,3-Dihydroxy-3-methylbutanoate + Nicotinamide adenine dinucleotide phosphate <=> (S)-2-Acetolactate + proton + Nicotinamide adenine dinucleotide phosphate - reduced in the cytosol. ketol-acid reductoisomerase (2,3-dihydroxy-3-methylbutanoate) (EC 1.1.1.86), encoded by 941322.6.4302.peg.
- (S)-2-Acetolactate <=> 2-Oxo-3-hydroxyisovalerate in the cytosol. (S)-2-Acetolactate isomerase (EC 5.4.99.3, 1.1.1.86), encoded by 941322.6.4302.peg.
- (R)-2,3-Dihydroxy-3-methylbutanoate + Nicotinamide adenine dinucleotide phosphate <=> 2-Oxo-3-hydroxyisovalerate + proton + Nicotinamide adenine dinucleotide phosphate - reduced in the cytosol. ketol-acid reductoisomerase (2,3-dihydroxy-3-methylbutanoate) (EC 1.1.1.86), encoded by 941322.6.4302.peg.
- 2-methylacetoacetyl-CoA(4-) + Coenzyme A => Acetyl-CoA + Propanoyl-CoA in the cytosol. 2-Methylacetyl-CoA thiolase (EC 2.3.1.16), encoded by EC958_RS12960 or EC958_RS22135 or EC958_RS13530.

Genes: EC958_RS21680, 941322.6.215.peg, 941322.6.219_6.peg, 941322.6.220_7.peg, 941322.6.4211_7.peg, 941322.6.4212_6.peg, 941322.6.4296_6.peg, 941322.6.4297_7.peg, EC958_RS21655, EC958_RS21180, EC958_RS24635, EC958_RS00440, EC958_RS00435, EC958_RS21185, EC958_RS21650, EC958_RS00655, EC958_RS01220, 941322.6.4302.peg, 941322.6.20.peg, 941322.6.4299.peg, EC958_RS22140, EC958_RS13525, 941322.6.4298_18.peg, 941322.6.214.peg, 941322.6.212_16.peg, 941322.6.213_15.peg, EC958_RS12960, EC958_RS22135, EC958_RS13530, 941322.6.4040.peg

Subsystem: Valine, leucine, and isoleucine metabolism